One subsystem of Lactobacillus brevis BSO 464 (Tjmoutinho/Lactobacillus), a genome-scale metabolic model of Levilactobacillus brevis BSO 464: 4 reactions and 5 genes.
The model file names no subsystems; reactions are grouped by the subsystem or pathway that their identifiers have in BiGG, VMH, KEGG or MetaCyc, so a group may be only a fragment of its pathway.

- H2O + LacCer <=> Galactose + Glucocerebroside in the cytosol. beta-D-Galactosyl-1,4-beta-D-glucosylceramide galactohydrolase (EC 3.2.1.23), encoded by 1334191_._3_._peg_._1708.
- H2O + LacCer <=> beta D-Galactose + Glucocerebroside in the cytosol. beta-D-Galactosyl-1,4-beta-D-glucosylceramide galactohydrolase (EC 3.2.1.23), encoded by 1334191_._3_._peg_._1708.
- H2O + Sphingomyelin <=> H+ + Ceramide + Phosphocholine in the cytosol. Sphingomyelin cholinephosphohydrolase (EC 3.1.4.12), encoded by 1334191_._3_._peg_._2204.
- Neu5Ac + Cerebroside <=> H2O + GM4 in the cytosol. Acylneuraminyl hydrolase (EC 3.2.1.18), encoded by 1334191_._3_._peg_._1710 or 1334191_._3_._peg_._1977 or 1334191_._3_._peg_._1978.

Subsystem: Sphingolipid metabolism